One subsystem of Oxford Tomato Core Model (taritkonuntakiet/dphil-fba-models), a genome-scale metabolic model of an organism or community that the file does not name: 3 reactions.

1. PGLYCDEHYDROG-RXN:Phosphoglycerate dehydrogenase, EC 1.1.1.95
   NAD + 3-Phosphoglycerate <-> H+ + 3-P-HYDROXYPYRUVATE + NADH  (plastid)

2. PSERTRANSAM-RXN:Phosphoserine aminotransferase, EC 2.6.1.52
   3-P-HYDROXYPYRUVATE + L-Glutamate <-> 3-P-SERINE + 2-KETOGLUTARATE  (plastid)

3. RXN0-5114:NIL, EC 3.1.3.3
   3-P-SERINE + H2O -> L-Serine + Pi  (plastid)

Subsystem: serine biosynthesis